One subsystem of AGORA2 Streptococcus sanguinis SK1056, a genome-scale metabolic model of Streptococcus sanguinis SK1056, version 2.01: 60 reactions and 48 genes.

1. 2,3-Cyclic UMP 3-nucleotidohydrolase, EC 3.1.4.16
   2,3-cyclic UMP(1-) + H2O → 3-UMP(2-) + H+  (cytosol)
   Genes: HMPREF9393_RS10135 or WP_002923073.1

2. 2,3-Cyclic CMP 3-nucleotidohydrolase, EC 3.1.4.16
   2,3-Cyclic CMP + H2O → 3-cmp + H+  (cytosol)
   Genes: HMPREF9393_RS10135 or WP_002923073.1

3. 2,3-Cyclic AMP 3-nucleotidohydrolase, EC 3.1.4.16
   2,3-Cyclic AMP + H2O → 3-AMP(2-) + H+  (cytosol)
   Genes: HMPREF9393_RS10135 or WP_002923073.1

4. 2,3-Cyclic GMP 3-nucleotidohydrolase, EC 3.1.4.16
   2,3-Cyclic GMP + H2O → 3-GMP + H+  (cytosol)
   Genes: WP_002923073.1 or HMPREF9393_RS10135

5. Adenylate Kinase, EC 2.7.4.3
   AMP + ATP ⇌ 2 ADP  (cytosol)
   Genes: 888820.3.1971_17.peg

6. adenylate kinase (dTTP)
   AMP + dTTP ⇌ ADP + dTDP  (cytosol)
   Genes: 888820.3.1971_17.peg

7. Adentylate Kinase (GTP), EC 2.7.4.10, 2.7.4.4
   AMP + GTP ⇌ ADP + GDP  (cytosol)
   Genes: 888820.3.1971_17.peg

8. Adenylate Cyclase, EC 4.6.1.1
   ATP → 3,5-cyclic AMP(1-) + Diphosphate  (cytosol)
   Genes: (WP_042763190.1 or HMPREF9393_RS02910) or (HMPREF9393_RS02910 or WP_042763190.1)

9. ADPribose Diphosphatase, EC 3.6.1.13
   ADPribose + H2O → AMP + 2 H+ + alpha-D-Ribose 5-phosphate  (cytosol)
   Genes: HMPREF9393_RS00855 or WP_002920680.1

10. Adenylosuccinate Synthase, EC 6.3.4.4
   L-aspartate + GTP + IMP → N6-(1,2-Dicarboxyethyl)-AMP + GDP + 2 H+ + phosphate  (cytosol)
   Genes: 888820.3.1649.peg

11. 3, 5-Bisphosphate Nucleotidase, EC 3.1.3.7, 3.1.3.97
   H2O + adenosine 3,5-bismonophosphate(4-) → AMP + phosphate  (cytosol)

12. CTP Synthase (NH3), EC 6.3.4.2
   ATP + Ammonium + UTP → ADP + CTP + 2 H+ + phosphate  (cytosol)
   Genes: HMPREF9393_RS06940 or (WP_002922527.1 or HMPREF9393_RS07800)

13. adenylate kinase (CTP)
   AMP + CTP ⇌ ADP + CDP  (cytosol)
   Genes: 888820.3.1971_17.peg

14. Cytidylate Kinase (CMP), EC 2.7.4.14, 2.7.4.25
   ATP + CMP ⇌ ADP + CDP  (cytosol)
   Genes: HMPREF9393_RS01525 or WP_002920778.1

15. Ribonucleoside-Diphosphate Reductase (CDP), EC 1.17.4.1
   CDP + Reduced thioredoxin → dCDP + H2O + Oxidized thioredoxin  (cytosol)
   Genes: HMPREF9393_RS05190 and (WP_002920650.1 or HMPREF9393_RS00700 or HMPREF9393_RS00755 or HMPREF9393_RS08450) and HMPREF9393_RS05185

16. adenylate kinase (dCTP)
   AMP + dCTP ⇌ ADP + dCDP  (cytosol)
   Genes: 888820.3.1971_17.peg

17. Cytidylate Kinase (dCMP), EC 2.7.4.13, 2.7.4.14, 2.7.4.25
   ATP + dCMP ⇌ ADP + dCDP  (cytosol)
   Genes: HMPREF9393_RS01525 or WP_002920778.1

18. ribonucleoside-triphosphate reductase (CTP), EC 1.17.4.2
   CTP + Reduced thioredoxin → dCTP + H2O + Oxidized thioredoxin  (cytosol)
   Genes: HMPREF9393_RS08305

19. ATPcytidine 5-Phosphotransferase, EC 2.7.1.213, 2.7.1.48
   ATP + Cytidine → ADP + CMP + H+  (cytosol)
   Genes: HMPREF9393_RS04245 or WP_032907433.1

20. cytidine kinase (GTP), EC 2.7.1.213, 2.7.1.48
   Cytidine + GTP → CMP + GDP + H+  (cytosol)
   Genes: HMPREF9393_RS04245 or WP_032907433.1

21. ITPcytidine 5-phosphotransferase, EC 2.7.4.14
   Cytidine + ITP(3-) → CMP + H+ + IDP(3-)  (cytosol)
   Genes: WP_002920778.1 or HMPREF9393_RS01525

22. UTPcytidine 5-phosphotransferase, EC 2.7.1.48
   Cytidine + UTP → CMP + H+ + UDP  (cytosol)
   Genes: HMPREF9393_RS04245 or WP_032907433.1

23. Deoxyguanylate Kinase (dGMP:ATP), EC 2.7.4.12, 2.7.4.13, 2.7.4.8
   ATP + dGMP ⇌ ADP + dGDP  (cytosol)
   Genes: (HMPREF9393_RS11340 or WP_009659057.1) or (WP_009659057.1 or HMPREF9393_RS11340)

24. adenylate kinase (dGTP)
   AMP + dGTP ⇌ ADP + dGDP  (cytosol)
   Genes: 888820.3.1971_17.peg

25. Deoxyuridine Kinase (ATP:Deoxyuridine), EC 2.7.1.145, 2.7.1.21
   ATP + Deoxyuridine → ADP + dUMP + H+  (cytosol)
   Genes: WP_002919036.1 or HMPREF9393_RS03185

26. Thymidylate Synthase, EC 2.1.1.45
   dUMP + 5,10-Methylenetetrahydrofolate → 7,8-Dihydrofolate + dTMP  (cytosol)
   Genes: 888820.3.739_20.peg

27. DTMP Kinase, EC 2.7.4.12, 2.7.4.13, 2.7.4.9
   ATP + dTMP → ADP + dTDP  (cytosol)
   Genes: HMPREF9393_RS00525 or WP_002920622.1

28. ATP:dUMP Phosphotransferase, EC 3.2.1.18
   ATP + dUMP ⇌ ADP + dUDP  (cytosol)
   Genes: HMPREF9393_RS11340 or WP_009659057.1

29. adenylate kinase (dUTP)
   AMP + dUTP ⇌ ADP + dUDP  (cytosol)
   Genes: 888820.3.1971_17.peg

30. Deoxyuridine Phosphorylase, EC 2.4.2.1, 2.4.2.2, 2.4.2.3, 2.4.2.4
   Deoxyuridine + phosphate ⇌ 2-Deoxy-D-ribose 1-phosphate + uracil  (cytosol)
   Genes: (HMPREF9393_RS02710 or HMPREF9393_RS02705) or (HMPREF9393_RS03925 or WP_002921453.1) or (WP_002921071.1 or WP_002921069.1)

31. IMP Dehydrogenase, EC 1.1.1.205
   H2O + IMP + NAD+ → H+ + NADH + Xanthosine 5-phosphate  (cytosol)
   Genes: 888820.3.632_19.peg

32. GMP Synthase, EC 6.3.5.2
   ATP + L-glutamine + H2O + Xanthosine 5-phosphate → AMP + L-glutamate + GMP + 2 H+ + Diphosphate  (cytosol)
   Genes: 888820.3.101.peg or 888820.3.1834_17.peg

33. Guanylate Kinase (GMP:ATP), EC 2.7.4.8
   ATP + GMP ⇌ ADP + GDP  (cytosol)
   Genes: (WP_009659057.1 or HMPREF9393_RS11340) or (HMPREF9393_RS11340 or WP_009659057.1)

34. guanylate kinase (GMPdATP), EC 2.7.4.8
   dATP + GMP ⇌ dADP + GDP  (cytosol)
   Genes: HMPREF9393_RS11340 or WP_009659057.1

35. adenylate kinase (dATP)
   AMP + dATP ⇌ ADP + dADP  (cytosol)
   Genes: 888820.3.1971_17.peg

36. ATP:AMP Phosphotransferase Ec:2.7.4.11
   ATP + dAMP(2-) ⇌ ADP + dADP  (cytosol)
   Genes: HMPREF9393_RS09700 or WP_002922997.1

37. 5-Nucleotidase (GMP), EC 3.1.3.5
   GMP + H2O → Guanosine + phosphate  (cytosol)
   Genes: HMPREF9393_RS02785

38. Guanosine ribohydrolase, EC 3.2.2.1
   Guanosine + H2O → Guanine + D-ribose  (cytosol)
   Genes: WP_002921738.1

39. Guanosine Aminohydrolase, EC 3.5.4.15
   Guanosine + H2O + H+ ⇌ Ammonium + xanthosine  (cytosol)
   Genes: HMPREF9393_RS01835 or WP_002904741.1

40. Purine-Nucleoside Phosphorylase (Xanthosine), EC 2.4.2.-, 2.4.2.1
   phosphate + xanthosine ⇌ alpha-D-Ribose 1-phosphate + Xanthine  (cytosol)
   Genes: (HMPREF9393_RS02705 or HMPREF9393_RS02710) or (WP_002921071.1 or WP_002921069.1)

41. Purine-Nucleoside Phosphorylase (Adenosine), EC 2.4.2.1
   Adenosine + phosphate ⇌ Adenine + alpha-D-Ribose 1-phosphate  (cytosol)
   Genes: (HMPREF9393_RS02710 or HMPREF9393_RS02705) or (WP_002921069.1 or WP_002921071.1)

42. Xanthosine hydrolase, EC 3.2.2.8
   H2O + xanthosine → D-ribose + Xanthine  (cytosol)
   Genes: WP_002921738.1

43. 5-Nucleotidase (XMP), EC 3.1.3.5
   H2O + Xanthosine 5-phosphate → phosphate + xanthosine  (cytosol)
   Genes: HMPREF9393_RS02785

44. Inosine hydrolase, EC 3.2.2.8
   H2O + Inosine → Hypoxanthine + D-ribose  (cytosol)
   Genes: WP_002921738.1 or WP_002920703.1

45. ATP:nucleoside-phosphate phosphotransferase
   ATP + Nucleoside phosphate ⇌ ADP + Nucleoside diphosphate  (cytosol)
   Genes: WP_009659057.1 or HMPREF9393_RS11340

46. 5-Nucleotidase (dAMP), EC 3.1.3.5, 3.1.3.89
   dAMP(2-) + H2O → 2-deoxyadenosine + phosphate  (cytosol)
   Genes: HMPREF9393_RS02785

47. 5-Nucleotidase (AMP), EC 3.1.3.5
   AMP + H2O → Adenosine + phosphate  (cytosol)
   Genes: HMPREF9393_RS02785

48. Adenosine Kinase, EC 2.7.1.20, 2.7.1.74
   Adenosine + ATP → ADP + AMP + H+  (cytosol)
   Genes: WP_002920705.1 or HMPREF9393_RS01040

49. 5-Nucleotidase (dGMP), EC 3.1.3.5, 3.1.3.89
   dGMP + H2O → Deoxyguanosine + phosphate  (cytosol)
   Genes: HMPREF9393_RS02785

50. Ribonucleoside-Diphosphate Reductase (ADP), EC 1.17.4.1
   ADP + Reduced thioredoxin → dADP + H2O + Oxidized thioredoxin  (cytosol)
   Genes: HMPREF9393_RS05185 and (WP_002920650.1 or HMPREF9393_RS00755 or HMPREF9393_RS00700 or HMPREF9393_RS08450) and HMPREF9393_RS05190

51. Ribonucleoside-Diphosphate Reductase (GDP), EC 1.17.4.1
   GDP + Reduced thioredoxin → dGDP + H2O + Oxidized thioredoxin  (cytosol)
   Genes: HMPREF9393_RS05190 and HMPREF9393_RS05185 and (HMPREF9393_RS08450 or HMPREF9393_RS00755 or HMPREF9393_RS00700 or WP_002920650.1)

52. Ribonucleoside-Diphosphate Reductase (UDP), EC 1.17.4.1
   Reduced thioredoxin + UDP → dUDP + H2O + Oxidized thioredoxin  (cytosol)
   Genes: HMPREF9393_RS05190 and (HMPREF9393_RS08450 or HMPREF9393_RS00700 or HMPREF9393_RS00755 or WP_002920650.1) and HMPREF9393_RS05185

53. ribonucleoside-triphosphate reductase (ATP), EC 1.17.4.2
   ATP + Reduced thioredoxin → dATP + H2O + Oxidized thioredoxin  (cytosol)
   Genes: HMPREF9393_RS08305

54. ribonucleoside-triphosphate reductase (GTP), EC 1.17.4.2
   GTP + Reduced thioredoxin → dGTP + H2O + Oxidized thioredoxin  (cytosol)
   Genes: HMPREF9393_RS08305

55. Nucleoside triphosphate tripolyhydrolase, EC 3.1.5.1
   dGTP + H2O → Deoxyguanosine + triphosphate(5-)  (cytosol)
   Genes: HMPREF9393_RS04715

56. adenylate kinase (Inorganic triphosphate), EC 2.7.4.3
   AMP + triphosphate(5-) ⇌ ADP + Diphosphate  (cytosol)
   Genes: WP_002922997.1 or HMPREF9393_RS09700

57. ribonucleoside-triphosphate reductase (UTP), EC 1.17.4.2
   Reduced thioredoxin + UTP → dUTP + H2O + Oxidized thioredoxin  (cytosol)
   Genes: HMPREF9393_RS08305

58. Thymidine Kinase (ATP:Thymidine), EC 2.7.1.145, 2.7.1.21
   ATP + Thymidine → ADP + dTMP + H+  (cytosol)
   Genes: WP_002919036.1 or HMPREF9393_RS03185

59. UMP Kinase, EC 2.7.4.14, 2.7.4.22, 2.7.4.4
   ATP + UMP ⇌ ADP + UDP  (cytosol)
   Genes: (WP_002922997.1 or HMPREF9393_RS09700) or (WP_009659057.1 or HMPREF9393_RS11340)

60. Uridine triphosphate:AMP phosphotransferase, EC 2.7.4.10
   AMP + UTP ⇌ ADP + UDP  (cytosol)
   Genes: 888820.3.1971_17.peg

Genes: HMPREF9393_RS10135, WP_002923073.1, 888820.3.1971_17.peg, WP_002922997.1, HMPREF9393_RS09700, WP_042763190.1, HMPREF9393_RS02910, WP_002920705.1, HMPREF9393_RS01040, HMPREF9393_RS00855, WP_002920680.1, 888820.3.1649.peg, HMPREF9393_RS06940, WP_002922527.1, HMPREF9393_RS07800, HMPREF9393_RS04245, WP_032907433.1, WP_002920778.1, HMPREF9393_RS01525, HMPREF9393_RS11340, WP_009659057.1, HMPREF9393_RS00525, WP_002920622.1, WP_002919036.1, HMPREF9393_RS03185, HMPREF9393_RS02710, HMPREF9393_RS02705, HMPREF9393_RS03925, WP_002921453.1, WP_002921071.1, WP_002921069.1, 888820.3.101.peg, 888820.3.1834_17.peg, WP_002921738.1, 888820.3.632_19.peg, WP_002920703.1, HMPREF9393_RS02785, HMPREF9393_RS04715, HMPREF9393_RS05185, WP_002920650.1, HMPREF9393_RS00755, HMPREF9393_RS00700, HMPREF9393_RS08450, HMPREF9393_RS05190, HMPREF9393_RS08305, 888820.3.739_20.peg, HMPREF9393_RS01835, WP_002904741.1

Subsystem: Nucleotide interconversion